reducedModel-iJO-EX_xyl-D(e)-aerobic (zakandrewking/optSwap): genome-scale metabolic model of Escherichia coli str. K-12 substr. MG1655
File reducedModel-iJO-EX_xyl-D(e)-aerobic.mat in the GitHub repository zakandrewking/optSwap.

The model has 1693 reactions, 1152 metabolites and 1003 genes. Metabolites by compartment: cytosol 777, periplasm 249, extracellular space 126.

Subsystems (reactions, genes):
- Glycerophospholipid Metabolism: 222, 23
- Transport, Inner Membrane: 205, 148
- Cofactor and Prosthetic Group Biosynthesis: 186, 160
- Cell Envelope Biosynthesis: 127, 49
- Exchange: 115, 0
- Nucleotide Salvage Pathway: 114, 72
- Transport, Outer Membrane Porin: 98, 7
- Inorganic Ion Transport and Metabolism: 84, 62
- Alternate Carbon Metabolism: 70, 70
- Lipopolysaccharide Biosynthesis / Recycling: 59, 49
- Membrane Lipid Metabolism: 41, 15
- Murein Recycling: 38, 29
- Arginine and Proline Metabolism: 35, 35
- Oxidative Phosphorylation: 26, 56
- Purine and Pyrimidine Biosynthesis: 25, 22
- Transport, Outer Membrane: 23, 13
- Tyrosine, Tryptophan, and Phenylalanine Metabolism: 21, 22
- Glycolysis/Gluconeogenesis: 21, 32
- Threonine and Lysine Metabolism: 17, 18
- Valine, Leucine, and Isoleucine Metabolism: 16, 15
- Murein Biosynthesis: 15, 10
- Citric Acid Cycle: 14, 22
- Methionine Metabolism: 14, 15
- Pentose Phosphate Pathway: 12, 15
- Glycine and Serine Metabolism: 11, 13
- Cysteine Metabolism: 10, 22
- Histidine Metabolism: 10, 9
- Methylglyoxal Metabolism: 9, 8
- Pyruvate Metabolism: 9, 22
- Alanine and Aspartate Metabolism: 9, 12
- Unassigned: 9, 16
- Folate Metabolism: 9, 10
- Anaplerotic Reactions: 8, 10
- Glutamate Metabolism: 5, 10
- Glyoxylate Metabolism: 4, 4
- Nitrogen Metabolism: 2, 2

Biomass reaction E. coli biomass objective function (iJO1366) - WT - with 53.95 GAM estimate: 0.000223 10-Formyltetrahydrofolate [cytosol] + 0.000223 2-Demethylmenaquinol 8 [cytosol] + 2.5e-05 [2Fe-2S] iron-sulfur cluster [cytosol] + 0.000248 [4Fe-4S] iron-sulfur cluster [cytosol] + 0.000223 5-Methyltetrahydrofolate [cytosol] + 0.000279 Acetyl-CoA [cytosol] + 0.000223 Adenosylcobalamin [cytosol] + 0.499149 L-Alanine [cytosol] + 0.000223 S-Adenosyl-L-methionine [cytosol] + 0.28742 L-Arginine [cytosol] + 0.234232 L-Asparagine [cytosol] + 0.234232 L-Aspartate [cytosol] + 54.12 ATP [cytosol] + 0.000116 bis-molybdopterin guanine dinucleotide [cytosol] + 2e-06 Biotin [cytosol] + 0.004952 Calcium [cytosol] + 0.000223 chorismate [cytosol] + 0.004952 Chloride [cytosol] + 0.000168 Coenzyme A [cytosol] + 2.4e-05 Co2+ [cytosol] + 0.129799 CTP [cytosol] + 0.000674 Cu2+ [cytosol] + 0.088988 L-Cysteine [cytosol] + 0.024805 dATP [cytosol] + 0.025612 dCTP [cytosol] + 0.025612 dGTP [cytosol] + 0.024805 dTTP [cytosol] + 0.000223 Enterochelin [cytosol] + 0.000223 Flavin adenine dinucleotide oxidized [cytosol] + 0.006388 Fe2+ [cytosol] + 0.007428 Fe3+ [cytosol] + 0.255712 L-Glutamine [cytosol] + 0.255712 L-Glutamate [cytosol] + 0.595297 Glycine [cytosol] + 0.154187 Glycogen [cytosol] + 0.000223 Reduced glutathione [cytosol] + 0.209121 GTP [cytosol] + 48.7529 H2O [cytosol] + 0.000223 Heme O [cytosol] + 0.092056 L-Histidine [cytosol] + 0.282306 L-Isoleucine [cytosol] + 0.18569 potassium [cytosol] + 0.437778 L-Leucine [cytosol] + 3e-06 lipoate (protein bound) [cytosol] + 0.333448 L-Lysine [cytosol] + 3.1e-05 Malonyl-CoA [cytosol] + 0.149336 L-Methionine [cytosol] + 0.008253 magnesium [cytosol] + 0.000223 5,10-Methylenetetrahydrofolate [cytosol] + 0.000658 Mn2+ [cytosol] + 7e-06 Molybdate [cytosol] + 7e-06 molybdopterin cytosine dinucleotide [cytosol] + 7e-06 molybdopterin guanine dinucleotide [cytosol] + 0.000223 Menaquinol 8 [cytosol] + 0.001787 Nicotinamide adenine dinucleotide [cytosol] + 4.5e-05 Nicotinamide adenine dinucleotide - reduced [cytosol] + 0.000112 Nicotinamide adenine dinucleotide phosphate [cytosol] + 0.000335 Nicotinamide adenine dinucleotide phosphate - reduced [cytosol] + 0.012379 Ammonium [cytosol] + 0.000307 nickel [cytosol] + 0.012366 phosphatidylethanolamine (dihexadecanoyl, n-C16:0) [cytosol] + 0.009618 phosphatidylethanolamine (dihexadec-9enoyl, n-C16:1) [cytosol] + 0.004957 phosphatidylethanolamine (dioctadec-11-enoyl, n-C18:1) [cytosol] + 0.005707 Phosphatidylglycerol (dihexadecanoyl, n-C16:0) [cytosol] + 0.004439 Phosphatidylglycerol (dihexadec-9-enoyl, n-C16:1) [cytosol] + 0.002288 Phosphatidylglycerol (dioctadec-11-enoyl, n-C18:1) [cytosol] + 0.180021 L-Phenylalanine [cytosol] + 0.000223 Protoheme [cytosol] + 0.214798 L-Proline [cytosol] + 0.03327 Putrescine [cytosol] + 0.000223 Pyridoxal 5'-phosphate [cytosol] + 0.000223 Ubiquinol-8 [cytosol] + 0.000223 Riboflavin [cytosol] + 0.209684 L-Serine [cytosol] + 0.000223 Siroheme [cytosol] + 0.004126 Sulfate [cytosol] + 0.006744 Spermidine [cytosol] + 9.8e-05 Succinyl-CoA [cytosol] + 0.000223 5,6,7,8-Tetrahydrofolate [cytosol] + 0.000223 Thiamine diphosphate [cytosol] + 0.246506 L-Threonine [cytosol] + 0.055234 L-Tryptophan [cytosol] + 0.133993 L-Tyrosine [cytosol] + 5.5e-05 Undecaprenyl diphosphate [cytosol] + 0.140101 UTP [cytosol] + 0.411184 L-Valine [cytosol] + 0.000324 Zinc [cytosol] + 0.008151 core oligosaccharide lipid A [extracellular space] + 0.002944 cardiolipin (tetrahexadecanoyl, n-C16:0) [periplasm] + 0.00229 cardiolipin (tetrahexadec-9-enoyl, n-C16:1) [periplasm] + 0.00118 cardiolipin (tetraoctadec-11-enoyl, n-C18:1) [periplasm] + 0.001345 two linked disacharide tripeptide murein units (uncrosslinked, middle of chain) [periplasm] + 0.000605 two disacharide linked murein units, tripeptide crosslinked tetrapeptide (A2pm->D-ala) (middle of chain) [periplasm] + 0.005381 two linked disacharide tetrapeptide murein units (uncrosslinked, middle of chain) [periplasm] + 0.005448 two disacharide linked murein units, tetrapeptide corsslinked tetrapeptide (A2pm->D-ala) (middle of chain) [periplasm] + 0.000673 three disacharide linked murein units (tetrapeptide crosslinked tetrapeptide (A2pm->D-ala) & tetrapeptide corsslinked tetrapeptide (A2pm->D-ala)) (middle of chain) [periplasm] + 0.031798 phosphatidylethanolamine (dihexadecanoyl, n-C16:0) [periplasm] + 0.024732 phosphatidylethanolamine (dihexadec-9enoyl, n-C16:1) [periplasm] + 0.012747 phosphatidylethanolamine (dioctadec-11-enoyl, n-C18:1) [periplasm] + 0.004892 Phosphatidylglycerol (dihexadecanoyl, n-C16:0) [periplasm] + 0.003805 Phosphatidylglycerol (dihexadec-9-enoyl, n-C16:1) [periplasm] + 0.001961 Phosphatidylglycerol (dioctadec-11-enoyl, n-C18:1) [periplasm] => 53.95 ADP [cytosol] + 53.95 H+ [cytosol] + 53.9459 Phosphate [cytosol] + 0.749831 Diphosphate [cytosol]

Biomass reaction E. coli biomass objective function (iJO1366) - core - with 53.95 GAM estimate: 0.000223 10-Formyltetrahydrofolate [cytosol] + 2.6e-05 [2Fe-2S] iron-sulfur cluster [cytosol] + 0.000223 2-Octaprenyl-6-hydroxyphenol [cytosol] + 0.00026 [4Fe-4S] iron-sulfur cluster [cytosol] + 0.513689 L-Alanine [cytosol] + 0.000223 S-Adenosyl-L-methionine [cytosol] + 0.295792 L-Arginine [cytosol] + 0.241055 L-Asparagine [cytosol] + 0.241055 L-Aspartate [cytosol] + 54.1248 ATP [cytosol] + 0.000122 bis-molybdopterin guanine dinucleotide [cytosol] + 2e-06 Biotin [cytosol] + 0.005205 Calcium [cytosol] + 0.005205 Chloride [cytosol] + 0.000576 Coenzyme A [cytosol] + 2.5e-05 Co2+ [cytosol] + 0.133508 CTP [cytosol] + 0.000709 Cu2+ [cytosol] + 0.09158 L-Cysteine [cytosol] + 0.026166 dATP [cytosol] + 0.027017 dCTP [cytosol] + 0.027017 dGTP [cytosol] + 0.026166 dTTP [cytosol] + 0.000223 Flavin adenine dinucleotide oxidized [cytosol] + 0.006715 Fe2+ [cytosol] + 0.007808 Fe3+ [cytosol] + 0.26316 L-Glutamine [cytosol] + 0.26316 L-Glutamate [cytosol] + 0.612638 Glycine [cytosol] + 0.215096 GTP [cytosol] + 48.6015 H2O [cytosol] + 0.094738 L-Histidine [cytosol] + 0.290529 L-Isoleucine [cytosol] + 0.195193 potassium [cytosol] + 0.450531 L-Leucine [cytosol] + 0.343161 L-Lysine [cytosol] + 0.153686 L-Methionine [cytosol] + 0.008675 magnesium [cytosol] + 0.000223 5,10-Methylenetetrahydrofolate [cytosol] + 0.000691 Mn2+ [cytosol] + 7e-06 Molybdate [cytosol] + 0.001831 Nicotinamide adenine dinucleotide [cytosol] + 0.000447 Nicotinamide adenine dinucleotide phosphate [cytosol] + 0.013013 Ammonium [cytosol] + 0.000323 nickel [cytosol] + 0.017868 phosphatidylethanolamine (dihexadecanoyl, n-C16:0) [cytosol] + 0.054154 phosphatidylethanolamine (dihexadec-9enoyl, n-C16:1) [cytosol] + 0.185265 L-Phenylalanine [cytosol] + 0.000223 Protoheme [cytosol] + 0.221055 L-Proline [cytosol] + 0.000223 Pyridoxal 5'-phosphate [cytosol] + 0.000223 Riboflavin [cytosol] + 0.215792 L-Serine [cytosol] + 0.000223 Siroheme [cytosol] + 0.004338 Sulfate [cytosol] + 0.000223 5,6,7,8-Tetrahydrofolate [cytosol] + 0.000223 Thiamine diphosphate [cytosol] + 0.253687 L-Threonine [cytosol] + 0.056843 L-Tryptophan [cytosol] + 0.137896 L-Tyrosine [cytosol] + 5.5e-05 Undecaprenyl diphosphate [cytosol] + 0.144104 UTP [cytosol] + 0.423162 L-Valine [cytosol] + 0.000341 Zinc [cytosol] + 0.019456 KDO(2)-lipid IV(A) [extracellular space] + 0.013894 two disacharide linked murein units, pentapeptide crosslinked tetrapeptide (A2pm->D-ala) (middle of chain) [periplasm] + 0.045946 phosphatidylethanolamine (dihexadecanoyl, n-C16:0) [periplasm] + 0.02106 phosphatidylethanolamine (dihexadec-9enoyl, n-C16:1) [periplasm] => 53.95 ADP [cytosol] + 53.95 H+ [cytosol] + 53.9457 Phosphate [cytosol] + 0.773903 Diphosphate [cytosol]